Organism: Bos taurus
Category: Metabolic
Propagated by homology from PW037124

Description
A triglyceride (TG, triacylglycerol, TAG, or triacylglyceride) is an ester derived from glycerol and three fatty acids. Triglycerides are the main constituents of body fat in humans and other animals, as well as vegetable fat. They are also present in the blood to enable the bidirectional transference of adipose fat and blood glucose from the liver, and are a major component of human skin oils. (Wikipedia) De novo biosynthesis of triglycerides is also known as the phosphatidic acid pathway, and it is mainly associated with the liver and adipose tissue. All membrane-localized enzymes are coloured dark green in the image. First, dihydroxyacetone phosphate (or glycerone phosphate) from glycolysis is used by the cytosolic enzyme glycerol-3-phosphate dehydrogenase [NAD(+)] to synthesize sn-glycerol 3-phosphate. Second, the mitochondrial outer membrane enzyme glycerol-3-phosphate acyltransferase esterifies an acyl-group to the sn-1 position of sn-glycerol 3-phosphate to form 1-acyl-sn-glycerol 3-phosphate (lysophosphatidic acid or LPA). The next three steps are localized to the endoplasmic reticulum membrane. The enzyme 1-acyl-sn-glycerol-3-phosphate acyltransferase converts LPA into phosphatidic acid (1,2-diacyl-sn-glycerol 3-phosphate) by esterifying an acyl-group to the sn-2 position of the glycerol backbone. Next, magnesium-dependent phosphatidate phosphatase catalyzes the conversion of phosphatidic acid into diacylglycerol. Last, the enzyme diacylglycerol O-acyltransferase synthesizes triacylglycerol from diacylglycerol and a fatty acyl-CoA.

Proteins
Glycerol-3-phosphate dehydrogenase [NAD(+)], cytoplasmic (GPD1, Q5EA88)

Metabolites
Coenzyme A; DG(22:0/20:2(11Z,14Z)/0:0); Dihydroxyacetone phosphate; Docosanoyl-CoA; Eicosadienoyl-CoA; Eicosatetraenoyl-CoA; Glycerol 3-phosphate; Hydrogen Ion; LysoPA(22:0/0:0); NAD; NADH; PA(22:0/20:2(11Z,14Z)); Phosphate; TG(22:0/20:2(11Z,14Z)/20:4(8Z,11Z,14Z,17Z)); Water

Reactions among these elements
1. Dihydroxyacetone phosphate + NADH => Glycerol 3-phosphate + NAD; catalyst: Glycerol-3-phosphate dehydrogenase [NAD(+)], cytoplasmic (GPD1)
2. Docosanoyl-CoA + Glycerol 3-phosphate => Coenzyme A + LysoPA(22:0/0:0); catalyst: Glycerol-3-phosphate acyltransferase (GNPAT)
3. LysoPA(22:0/0:0) + Eicosadienoyl-CoA => Coenzyme A + PA(22:0/20:2(11Z,14Z)); catalyst: 1-Acyl-sn-glycerol-3-phosphate acyltransferase
4. PA(22:0/20:2(11Z,14Z)) + Water => DG(22:0/20:2(11Z,14Z)/0:0) + Phosphate; catalyst: Phosphatidate phosphatase
5. DG(22:0/20:2(11Z,14Z)/0:0) + Eicosatetraenoyl-CoA => TG(22:0/20:2(11Z,14Z)/20:4(8Z,11Z,14Z,17Z)) + Coenzyme A; catalyst: Diacylglycerol O-acyltransferase

Pathway: De Novo Triacylglycerol Biosynthesis TG(22:0/20:2(11Z,14Z)/20:4(8Z,11Z,14Z,17Z)) (PW162958)